A KEGG organism pathway
Organism: Brevibacterium sp. JSBI002 (Prokaryotes > Bacteria > Actinomycetota > Brevibacterium)
Projected from a reference pathway through KEGG orthologs, so not all of it need apply to this organism.
Only part of this genome's gene assignments is listed here.

Genes
  prcA (LJ362_08505): proteasome alpha subunit [K03432; EC 3.4.25.1]
  prcB (LJ362_08510): proteasome beta subunit [K03433; EC 3.4.25.1]
  arc (LJ362_08530): proteasome-associated ATPase [K13527]

This pathway is Proteasome - Brevibacterium sp. JSBI002.
KEGG pathway brej03050
Class: Genetic Information Processing > Folding, sorting and degradation

The proteasome is a protein-destroying apparatus involved in many essential cellular functions, such as regulation of cell cycle, cell differentiation, signal transduction pathways, antigen processing for appropriate immune responses, stress signaling, inflammatory responses, and apoptosis. It is capable of degrading a variety of cellular proteins in a rapid and timely fashion and most substrate proteins are modified by ubiquitin before their degradation by the proteasome. The proteasome is a large protein complex consisting of a proteolytic core called the 20S particle and ancillary factors that regulate its activity in various ways. The most common form is the 26S proteasome containing one 20S core particle and two 19S regulatory particles that enable the proteasome to degrade ubiquitinated proteins by an ATP-dependent mechanism. Another form is the immunoproteasome containing two 11S regulatory particles, PA28 alpha and PA28 beta, which are induced by interferon gamma under the conditions of intensified immune response. Other regulatory particles include PA28 gamma and PA200. Although PA28 gamma also belongs to a family of activators of the 20S proteasome, it is localized within the nucleus and forms a homoheptamer. PA28 gamma has been implicated in the regulation of cell cycle progression and apoptosis. PA200 has been identified as a large nuclear protein that stimulates proteasomal hydrolysis of peptides.
